# Biosynthesis of cofactors - Campylobacter cuniculorum
KEGG pathway ccun01240
Organism: Campylobacter cuniculorum (Prokaryotes > Bacteria > Campylobacterota > Campylobacter)
Derived from the reference map by orthology, which does not show that the pathway is active here.
Class: Pathway map

[Heme biosynthesis, plants and bacteria, glutamate => heme (module M00121, complete in this genome)]
Step 1: L-Glutamate => L-Glutamyl-tRNA(Glu). tRNA(Glu) + L-Glutamate + ATP <=> L-Glutamyl-tRNA(Glu) + Diphosphate + AMP (R05578, EC 6.1.1.17, 6.1.1.24). Catalysed by glutamyl-tRNA synthetase: gltX2 (CCUN_0535); nondiscriminating glutamyl-tRNA synthetase: gltX1 (CCUN_1020).
Step 2: L-Glutamyl-tRNA(Glu) => (S)-4-Amino-5-oxopentanoate. L-Glutamyl-tRNA(Glu) + NADPH + H+ <=> (S)-4-Amino-5-oxopentanoate + tRNA(Glu) + NADP+ (R04109, EC 1.2.1.70). Catalysed by glutamyl-tRNA reductase: hemA (CCUN_0373).
Step 3: (S)-4-Amino-5-oxopentanoate => 5-Aminolevulinate. 5-Aminolevulinate <=> (S)-4-Amino-5-oxopentanoate (R02272, EC 5.4.3.8). Catalysed by glutamate-1-semialdehyde 2,1-aminomutase: hemL (CCUN_0993).
Step 4: 5-Aminolevulinate => Porphobilinogen. 2 5-Aminolevulinate <=> Porphobilinogen + 2 H2O (R00036, EC 4.2.1.24). Catalysed by porphobilinogen synthase: hemB (CCUN_0760).
Step 5: Porphobilinogen => Hydroxymethylbilane. 4 Porphobilinogen + H2O <=> Hydroxymethylbilane + 4 Ammonia (R00084, EC 2.5.1.61). Catalysed by hydroxymethylbilane synthase: hemC (CCUN_0377).
Step 6: Hydroxymethylbilane => Uroporphyrinogen III. Hydroxymethylbilane <=> Uroporphyrinogen III + H2O (R03165, EC 4.2.1.75). Catalysed by uroporphyrinogen-III synthase: hemD (CCUN_1121).
Step 7: Uroporphyrinogen III => Coproporphyrinogen III. Uroporphyrinogen III <=> Coproporphyrinogen III + 4 CO2 (R03197, EC 4.1.1.37). Catalysed by uroporphyrinogen decarboxylase: hemE (CCUN_0463).
Step 8: Coproporphyrinogen III => Protoporphyrinogen IX. Coproporphyrinogen III + 2 S-Adenosyl-L-methionine <=> Protoporphyrinogen IX + 2 CO2 + 2 L-Methionine + 2 5'-Deoxyadenosine (R06895, EC 1.3.98.3). Catalysed by oxygen-independent coproporphyrinogen III oxidase: hemN1 (CCUN_0757).
Step 9: Protoporphyrinogen IX => Protoporphyrin. Protoporphyrinogen IX + 3 Acceptor <=> Protoporphyrin + 3 Reduced acceptor (R12605, EC 1.3.99.-). Catalysed by protoporphyrinogen IX oxidase: CCUN_1619.
Step 10: Protoporphyrin => Heme. Protoporphyrin + Fe2+ <=> Heme + 2 H+ (R00310, EC 4.98.1.1). Catalysed by protoporphyrin/coproporphyrin ferrochelatase: hemH (CCUN_0148).

[Pimeloyl-ACP biosynthesis, BioC-BioH pathway, malonyl-ACP => pimeloyl-ACP (module M00572, complete in this genome)]
Step 1: Malonyl-[acyl-carrier protein] => Malonyl-[acp] methyl ester. S-Adenosyl-L-methionine + Malonyl-[acyl-carrier protein] <=> S-Adenosyl-L-homocysteine + Malonyl-[acp] methyl ester (R09543, EC 2.1.1.197). Catalysed by malonyl-CoA O-methyltransferase: bioC (CCUN_1831).
Step 2: Malonyl-[acp] methyl ester => 3-Ketoglutaryl-[acp] methyl ester. Malonyl-[acp] methyl ester + Malonyl-[acyl-carrier protein] <=> 3-Ketoglutaryl-[acp] methyl ester + CO2 + Acyl-carrier protein (R10115, EC 2.3.1.179). Catalysed by 3-oxoacyl-[acyl-carrier-protein] synthase II: fabF (CCUN_1353).
Step 3: 3-Ketoglutaryl-[acp] methyl ester => 3-Hydroxyglutaryl-[acp] methyl ester. 3-Ketoglutaryl-[acp] methyl ester + NADPH + H+ <=> 3-Hydroxyglutaryl-[acp] methyl ester + NADP+ (R10116, EC 1.1.1.100). Catalysed by 3-oxoacyl-[acyl-carrier protein] reductase: fabG (CCUN_1348).
Step 4: 3-Hydroxyglutaryl-[acp] methyl ester => Enoylglutaryl-[acp] methyl ester. 3-Hydroxyglutaryl-[acp] methyl ester <=> Enoylglutaryl-[acp] methyl ester + H2O (R10117, EC 4.2.1.59). Catalysed by 3-hydroxyacyl-[acyl-carrier-protein] dehydratase: fabZ (CCUN_1701).
Step 5: Enoylglutaryl-[acp] methyl ester => Glutaryl-[acp] methyl ester. Enoylglutaryl-[acp] methyl ester + NADPH + H+ <=> Glutaryl-[acp] methyl ester + NADP+ (R10118, EC 1.3.1.10). Catalysed by enoyl-[acyl-carrier protein] reductase I: fabI (CCUN_0544).
Step 6: Glutaryl-[acp] methyl ester => 3-Ketopimeloyl-[acp] methyl ester. Glutaryl-[acp] methyl ester + Malonyl-[acyl-carrier protein] <=> 3-Ketopimeloyl-[acp] methyl ester + CO2 + Acyl-carrier protein (R10119, EC 2.3.1.179). Catalysed by 3-oxoacyl-[acyl-carrier-protein] synthase II: fabF.
Step 7: 3-Ketopimeloyl-[acp] methyl ester => 3-Hydroxypimeloyl-[acp] methyl ester. 3-Ketopimeloyl-[acp] methyl ester + NADPH + H+ <=> 3-Hydroxypimeloyl-[acp] methyl ester + NADP+ (R10120, EC 1.1.1.100). Catalysed by 3-oxoacyl-[acyl-carrier protein] reductase: fabG.
Step 8: 3-Hydroxypimeloyl-[acp] methyl ester => Enoylpimeloyl-[acp] methyl ester. 3-Hydroxypimeloyl-[acp] methyl ester <=> Enoylpimeloyl-[acp] methyl ester + H2O (R10121, EC 4.2.1.59). Catalysed by 3-hydroxyacyl-[acyl-carrier-protein] dehydratase: fabZ.
Step 9: Enoylpimeloyl-[acp] methyl ester => Pimeloyl-[acyl-carrier protein] methyl ester. Enoylpimeloyl-[acp] methyl ester + NADPH + H+ <=> Pimeloyl-[acyl-carrier protein] methyl ester + NADP+ (R10122, EC 1.3.1.10). Catalysed by enoyl-[acyl-carrier protein] reductase I: fabI.
Step 10: Pimeloyl-[acyl-carrier protein] methyl ester => Pimeloyl-[acyl-carrier protein]. Pimeloyl-[acyl-carrier protein] methyl ester + H2O <=> Pimeloyl-[acyl-carrier protein] + Methanol (R09725, EC 3.1.1.85). Catalysed by pimeloyl-[acyl-carrier protein] methyl ester esterase: CCUN_1832.

[Pyrimidine ribonucleotide biosynthesis, UMP => UDP/UTP,CDP/CTP (module M00052, complete in this genome)]
Step 1: UMP <=> UDP. ATP + UMP <=> ADP + UDP (R00158, EC 2.7.4.22). Catalysed by uridylate kinase: pyrH (CCUN_1383).
Step 2: UDP <=> UTP. ATP + UDP <=> ADP + UTP (R00156, EC 2.7.4.6). Catalysed by nucleoside-diphosphate kinase: ndk (CCUN_0074).
Step 3: UTP => CTP. ATP + UTP + Ammonia <=> ADP + Orthophosphate + CTP (R00571, EC 6.3.4.2). Catalysed by CTP synthase: pyrG (CCUN_1867). Alternatively: ATP + UTP + L-Glutamine + H2O <=> ADP + Orthophosphate + CTP + L-Glutamate (R00573, EC 6.3.4.2). Catalysed by CTP synthase: pyrG.
Step 4: CTP <=> CDP. ATP + CDP <=> ADP + CTP (R00570, EC 2.7.4.6). Catalysed by nucleoside-diphosphate kinase: ndk.

[Coenzyme A biosynthesis, pantothenate => CoA (module M00120, complete in this genome)]
Step 1: Pantothenate => D-4'-Phosphopantothenate. ATP + Pantothenate <=> ADP + D-4'-Phosphopantothenate (R03018, EC 2.7.1.33). Catalysed by type III pantothenate kinase: coaX (CCUN_0166).
Step 2: D-4'-Phosphopantothenate => (R)-4'-Phosphopantothenoyl-L-cysteine. CTP + D-4'-Phosphopantothenate + L-Cysteine <=> CMP + Diphosphate + (R)-4'-Phosphopantothenoyl-L-cysteine (R04231, EC 6.3.2.5). Catalysed by phosphopantothenoylcysteine decarboxylase / phosphopantothenate---cysteine ligase: dfp (CCUN_0815).
Step 3: (R)-4'-Phosphopantothenoyl-L-cysteine => Pantetheine 4'-phosphate. (R)-4'-Phosphopantothenoyl-L-cysteine <=> Pantetheine 4'-phosphate + CO2 (R03269, EC 4.1.1.36). Catalysed by phosphopantothenoylcysteine decarboxylase / phosphopantothenate---cysteine ligase: dfp.
Step 4: Pantetheine 4'-phosphate => Dephospho-CoA. ATP + Pantetheine 4'-phosphate <=> Diphosphate + Dephospho-CoA (R03035, EC 2.7.7.3). Catalysed by pantetheine-phosphate adenylyltransferase: coaD (CCUN_0901).
Step 5: Dephospho-CoA => CoA. ATP + Dephospho-CoA <=> ADP + CoA (R00130, EC 2.7.1.24). Catalysed by dephospho-CoA kinase: coaE (CCUN_0752).

[Biotin biosynthesis, pimeloyl-ACP/CoA => biotin (module M00123, complete in this genome)]
Step 1: Pimeloyl-[acyl-carrier protein] => 8-Amino-7-oxononanoate. Pimeloyl-[acyl-carrier protein] + L-Alanine <=> 8-Amino-7-oxononanoate + Acyl-carrier protein + CO2 (R10124, EC 2.3.1.47). Catalysed by 8-amino-7-oxononanoate synthase: bioF (CCUN_1833).
Step 2: New starting compound: Pimeloyl-CoA => 8-Amino-7-oxononanoate. Pimeloyl-CoA + L-Alanine <=> 8-Amino-7-oxononanoate + CoA + CO2 (R03210, EC 2.3.1.47). Catalysed by 8-amino-7-oxononanoate synthase: bioF.
Step 3: 8-Amino-7-oxononanoate => 7,8-Diaminononanoate. S-Adenosyl-L-methionine + 8-Amino-7-oxononanoate <=> S-Adenosyl-4-methylthio-2-oxobutanoate + 7,8-Diaminononanoate (R03231, EC 2.6.1.62). Catalysed by adenosylmethionine---8-amino-7-oxononanoate aminotransferase: bioA (CCUN_0050).
Step 4: 7,8-Diaminononanoate => Dethiobiotin. ATP + 7,8-Diaminononanoate + CO2 <=> ADP + Orthophosphate + Dethiobiotin (R03182, EC 6.3.3.3). Catalysed by dethiobiotin synthetase: bioD (CCUN_0049).
Step 5: Dethiobiotin => Biotin. Dethiobiotin + Sulfur donor + 2 S-Adenosyl-L-methionine + 2 e- + 2 H+ <=> Biotin + 2 L-Methionine + 2 5'-Deoxyadenosine (R01078, EC 2.8.1.6). Catalysed by biotin synthase: bioB (CCUN_0364).

[Molybdenum cofactor biosynthesis, GTP => molybdenum cofactor (module M00880, complete in this genome)]
Step 1: GTP => (8S)-3',8-Cyclo-7,8-dihydroguanosine 5'-triphosphate. GTP + S-Adenosyl-L-methionine + Reduced acceptor <=> (8S)-3',8-Cyclo-7,8-dihydroguanosine 5'-triphosphate + 5'-Deoxyadenosine + L-Methionine + Acceptor (R09394, EC 4.1.99.22). Catalysed by GTP 3',8-cyclase: moaA (CCUN_0219).
Step 2: (8S)-3',8-Cyclo-7,8-dihydroguanosine 5'-triphosphate => Precursor Z. (8S)-3',8-Cyclo-7,8-dihydroguanosine 5'-triphosphate + H2O <=> Precursor Z + Diphosphate (R11372, EC 4.6.1.17). Catalysed by cyclic pyranopterin monophosphate synthase: moaC (CCUN_1720).
Step 3: Precursor Z => Molybdopterin. Precursor Z + 2 Thiocarboxy-[sulfur-carrier protein] <=> Molybdopterin + 2 Sulfur-carrier protein (R09395, EC 2.8.1.12). Catalysed by molybdopterin synthase catalytic subunit: moaE (CCUN_1470).
Step 4: Molybdopterin => Adenylated molybdopterin. ATP + Molybdopterin <=> Diphosphate + Adenylated molybdopterin (R09726, EC 2.7.7.75). Catalysed by molybdopterin adenylyltransferase: mogA (CCUN_0966).
Step 5: Adenylated molybdopterin => Molybdoenzyme molybdenum cofactor. Adenylated molybdopterin + Molybdate <=> Molybdoenzyme molybdenum cofactor + AMP + H2O (R09735, EC 2.10.1.1). Catalysed by molybdopterin molybdotransferase: moeA1 (CCUN_0986), moeA2 (CCUN_1471).

[Menaquinone biosynthesis, modified futalosine pathway (module M00931, complete in this genome)]
Step 1: Chorismate => 3-[(1-Carboxyvinyl)oxy]benzoate. Chorismate <=> 3-[(1-Carboxyvinyl)oxy]benzoate + H2O (R10666, EC 4.2.1.151). Catalysed by chorismate dehydratase: mqnA2 (CCUN_0533).
Step 2: 3-[(1-Carboxyvinyl)oxy]benzoate => 6-Amino-6-deoxyfutalosine. S-Adenosyl-L-methionine + 3-[(1-Carboxyvinyl)oxy]benzoate + H2O <=> 6-Amino-6-deoxyfutalosine + L-Methionine + HCO3- (R10667, EC 2.5.1.120). Catalysed by aminodeoxyfutalosine synthase: CCUN_1423.
Step 3: 6-Amino-6-deoxyfutalosine => Dehypoxanthine futalosine. 6-Amino-6-deoxyfutalosine + H2O <=> Dehypoxanthine futalosine + Adenine (R10668, EC 3.2.2.30). Catalysed by adenosylhomocysteine/aminodeoxyfutalosine nucleosidase: pfs (CCUN_0474).
Step 4: Dehypoxanthine futalosine => Cyclic dehypoxanthine futalosine. Dehypoxanthine futalosine + S-Adenosyl-L-methionine <=> Cyclic dehypoxanthine futalosine + 5'-Deoxyadenosine + L-Methionine (R08588, EC 1.21.98.1). Catalysed by cyclic dehypoxanthinyl futalosine synthase: mqnC (CCUN_0251).
Step 5: Cyclic dehypoxanthine futalosine => 1,4-Dihydroxy-6-naphthoate. Cyclic dehypoxanthine futalosine <=> 1,4-Dihydroxy-6-naphthoate + Glycerone (R08589, EC 4.1.99.29). Catalysed by 5,8-dihydroxy-2-naphthoate synthase: mqnD (CCUN_0237).

[Adenine ribonucleotide biosynthesis, IMP => ADP,ATP (module M00049, complete in this genome)]
Step 1: IMP => N6-(1,2-Dicarboxyethyl)-AMP. GTP + IMP + L-Aspartate <=> GDP + Orthophosphate + N6-(1,2-Dicarboxyethyl)-AMP (R01135, EC 6.3.4.4). Catalysed by adenylosuccinate synthase: purA (CCUN_1435).
Step 2: N6-(1,2-Dicarboxyethyl)-AMP => AMP. N6-(1,2-Dicarboxyethyl)-AMP <=> Fumarate + AMP (R01083, EC 4.3.2.2). Catalysed by adenylosuccinate lyase: purB (CCUN_1852).
Step 3: AMP => ADP. ATP + AMP <=> 2 ADP (R00127, EC 2.7.4.3). Catalysed by adenylate kinase: adk (CCUN_0702).
Step 4: ADP => ATP. ATP + NDP <=> ADP + Nucleoside triphosphate (R00331, EC 2.7.4.6). Catalysed by nucleoside-diphosphate kinase: ndk.

[Riboflavin biosynthesis, plants and bacteria, GTP => riboflavin/FMN/FAD (module M00125, partly present)]
Step 1: GTP => 2,5-Diamino-6-(5-phospho-D-ribosylamino)pyrimidin-4(3H)-one. GTP + 4 H2O <=> Formate + 2,5-Diamino-6-(5-phospho-D-ribosylamino)pyrimidin-4(3H)-one + 2 Orthophosphate (R00425, EC 3.5.4.25). Catalysed by GTP cyclohydrolase II: ribA (CCUN_0761); 3,4-dihydroxy 2-butanone 4-phosphate synthase / GTP cyclohydrolase II: ribAB (CCUN_0608).
Step 2: 2,5-Diamino-6-(5-phospho-D-ribosylamino)pyrimidin-4(3H)-one => 5-Amino-6-(5'-phosphoribosylamino)uracil. 2,5-Diamino-6-(5-phospho-D-ribosylamino)pyrimidin-4(3H)-one + H2O <=> 5-Amino-6-(5'-phosphoribosylamino)uracil + Ammonia (R03459, EC 3.5.4.26). Catalysed by diaminohydroxyphosphoribosylaminopyrimidine deaminase / 5-amino-6-(5-phosphoribosylamino)uracil reductase: ribD (CCUN_1660).
Step 3: 5-Amino-6-(5'-phosphoribosylamino)uracil => 5-Amino-6-(5'-phospho-D-ribitylamino)uracil. 5-Amino-6-(5'-phospho-D-ribitylamino)uracil + NADP+ <=> 5-Amino-6-(5'-phosphoribosylamino)uracil + NADPH + H+ (R03458, EC 1.1.1.193). Catalysed by diaminohydroxyphosphoribosylaminopyrimidine deaminase / 5-amino-6-(5-phosphoribosylamino)uracil reductase: ribD.
Step 4: 5-Amino-6-(5'-phospho-D-ribitylamino)uracil => 5-Amino-6-(1-D-ribitylamino)uracil. Reaction R07280. No gene is listed for this step.
Step 5: New starting compound: D-Ribulose 5-phosphate => L-3,4-Dihydroxybutan-2-one 4-phosphate. D-Ribulose 5-phosphate <=> L-3,4-Dihydroxybutan-2-one 4-phosphate + Formate (R07281, EC 4.1.99.12). Catalysed by 3,4-dihydroxy 2-butanone 4-phosphate synthase / GTP cyclohydrolase II: ribAB.
Step 6: 5-Amino-6-(1-D-ribitylamino)uracil + L-3,4-Dihydroxybutan-2-one 4-phosphate => 6,7-Dimethyl-8-(D-ribityl)lumazine. 5-Amino-6-(1-D-ribitylamino)uracil + L-3,4-Dihydroxybutan-2-one 4-phosphate <=> 6,7-Dimethyl-8-(D-ribityl)lumazine + 2 H2O + Orthophosphate (R04457, EC 2.5.1.78). Catalysed by 6,7-dimethyl-8-ribityllumazine synthase: ribH (CCUN_0521).
Step 7: 6,7-Dimethyl-8-(D-ribityl)lumazine => Riboflavin. 2 6,7-Dimethyl-8-(D-ribityl)lumazine <=> Riboflavin + 5-Amino-6-(1-D-ribitylamino)uracil (R00066, EC 2.5.1.9). Catalysed by riboflavin synthase: ribE (CCUN_1299).
Step 8: Riboflavin => FMN. ATP + Riboflavin <=> ADP + FMN (R00549, EC 2.7.1.26). Catalysed by riboflavin kinase / FMN adenylyltransferase: ribF (CCUN_0884).
Step 9: FMN => FAD. ATP + FMN <=> Diphosphate + FAD (R00161, EC 2.7.7.2). Catalysed by riboflavin kinase / FMN adenylyltransferase: ribF.

[Thiamine biosynthesis, prokaryotes, AIR (+ DXP/tyrosine) => TMP/TPP (module M00127, partly present)]
Step 1: Sulfur-carrier protein => Adenylyl-[sulfur-carrier protein]. Sulfur-carrier protein + ATP <=> Adenylyl-[sulfur-carrier protein] + Diphosphate (R07459, EC 2.7.7.73). Catalysed by sulfur carrier protein ThiS adenylyltransferase: thiF (CCUN_1773).
Step 2: Adenylyl-[sulfur-carrier protein] => Thiocarboxy-[sulfur-carrier protein]. Reaction R07461. No gene is listed for this step.
Step 3: New starting compound: L-Tyrosine => Iminoglycine. L-Tyrosine + S-Adenosyl-L-methionine + Reduced acceptor <=> Iminoglycine + 4-Cresol + 5'-Deoxyadenosine + L-Methionine + Acceptor (R10246, EC 4.1.99.19). Catalysed by 2-iminoacetate synthase: thiH (CCUN_1182).
Step 4: 1-Deoxy-D-xylulose 5-phosphate + Iminoglycine + Thiocarboxy-[sulfur-carrier protein] => 2-[(2R,5Z)-2-Carboxy-4-methylthiazol-5(2H)-ylidene]ethyl phosphate. 1-Deoxy-D-xylulose 5-phosphate + Iminoglycine + Thiocarboxy-[sulfur-carrier protein] <=> 2-[(2R,5Z)-2-Carboxy-4-methylthiazol-5(2H)-ylidene]ethyl phosphate + Sulfur-carrier protein + 2 H2O (R10247, EC 2.8.1.10). Catalysed by thiazole synthase: thiG (CCUN_1774).
Step 5: 2-[(2R,5Z)-2-Carboxy-4-methylthiazol-5(2H)-ylidene]ethyl phosphate => 2-(2-Carboxy-4-methylthiazol-5-yl)ethyl phosphate. Reaction R09977. No gene is listed for this step.
Step 6: New starting compound: Aminoimidazole ribotide => 4-Amino-2-methyl-5-(phosphooxymethyl)pyrimidine. Aminoimidazole ribotide + S-Adenosyl-L-methionine <=> 4-Amino-2-methyl-5-(phosphooxymethyl)pyrimidine + 5'-Deoxyadenosine + L-Methionine + Formate + CO (R03472, EC 4.1.99.17). Catalysed by phosphomethylpyrimidine synthase: thiC (CCUN_0398).
Step 7: 4-Amino-2-methyl-5-(phosphooxymethyl)pyrimidine => 4-Amino-5-hydroxymethyl-2-methylpyrimidine diphosphate. ATP + 4-Amino-2-methyl-5-(phosphooxymethyl)pyrimidine <=> ADP + 4-Amino-5-hydroxymethyl-2-methylpyrimidine diphosphate (R04509, EC 2.7.4.7). Catalysed by hydroxymethylpyrimidine/phosphomethylpyrimidine kinase: thiD (CCUN_1123).
Step 8: 4-Amino-5-hydroxymethyl-2-methylpyrimidine diphosphate + 2-(2-Carboxy-4-methylthiazol-5-yl)ethyl phosphate => Thiamin monophosphate. 4-Amino-5-hydroxymethyl-2-methylpyrimidine diphosphate + 2-(2-Carboxy-4-methylthiazol-5-yl)ethyl phosphate <=> Thiamin monophosphate + Diphosphate + CO2 (R10712, EC 2.5.1.3). Catalysed by thiamine-phosphate pyrophosphorylase: thiE (CCUN_1122), CCUN_1183.
Step 9: Thiamin monophosphate => Thiamin diphosphate. ATP + Thiamin monophosphate <=> ADP + Thiamin diphosphate (R00617, EC 2.7.4.16). Catalysed by thiamine-monophosphate kinase: thiL (CCUN_0357).

[De novo pyrimidine biosynthesis, glutamine (+ PRPP) => UMP (module M00051, partly present)]
Step 1: L-Glutamine => Carbamoyl phosphate. 2 ATP + L-Glutamine + HCO3- + H2O <=> 2 ADP + Orthophosphate + L-Glutamate + Carbamoyl phosphate (R00575, EC 6.3.5.5). Catalysed by carbamoyl-phosphate synthase large subunit: carB (CCUN_0043); carbamoyl-phosphate synthase small subunit: carA (CCUN_1429).
Step 2: Carbamoyl phosphate => N-Carbamoyl-L-aspartate. Carbamoyl phosphate + L-Aspartate <=> Orthophosphate + N-Carbamoyl-L-aspartate (R01397, EC 2.1.3.2). Catalysed by aspartate carbamoyltransferase catalytic subunit: pyrB (CCUN_1043).
Step 3: N-Carbamoyl-L-aspartate => (S)-Dihydroorotate. (S)-Dihydroorotate + H2O <=> N-Carbamoyl-L-aspartate (R01993, EC 3.5.2.3). Catalysed by dihydroorotase: CCUN_0306, pyrC (CCUN_1598).
Step 4: (S)-Dihydroorotate => Orotate. (S)-Dihydroorotate + Quinone <=> Orotate + Hydroquinone (R01868, EC 1.3.5.2). Catalysed by dihydroorotate dehydrogenase: pyrD (CCUN_0801).
Step 5: Orotate + 5-Phospho-alpha-D-ribose 1-diphosphate => Orotidine 5'-phosphate. Orotidine 5'-phosphate + Diphosphate <=> Orotate + 5-Phospho-alpha-D-ribose 1-diphosphate (R01870, EC 2.4.2.10). Catalysed by orotate phosphoribosyltransferase: pyrE (CCUN_0589).
Step 6: Orotidine 5'-phosphate => UMP. Orotidine 5'-phosphate <=> UMP + CO2 (R00965, EC 4.1.1.23). Catalysed by orotidine-5'-phosphate decarboxylase: pyrF (CCUN_0523).

[Pantothenate biosynthesis, valine/L-aspartate => pantothenate (module M00119, partly present)]
Step 1: L-Valine <=> 3-Methyl-2-oxobutanoic acid. L-Valine + 2-Oxoglutarate <=> 3-Methyl-2-oxobutanoic acid + L-Glutamate (R01214, EC 2.6.1.42). Catalysed by branched-chain amino acid aminotransferase: ilvE (CCUN_1705).
Step 2: 3-Methyl-2-oxobutanoic acid => 2-Dehydropantoate. 5,10-Methylenetetrahydrofolate + 3-Methyl-2-oxobutanoic acid + H2O <=> Tetrahydrofolate + 2-Dehydropantoate (R01226, EC 2.1.2.11). Catalysed by 3-methyl-2-oxobutanoate hydroxymethyltransferase: panB (CCUN_1134).
Step 3: 2-Dehydropantoate => (R)-Pantoate. Reaction R02472. No gene is listed for this step.
Step 4: New starting compound: L-Aspartate => beta-Alanine. L-Aspartate <=> beta-Alanine + CO2 (R00489, EC 4.1.1.11). Catalysed by aspartate 1-decarboxylase: panD (CCUN_1136).
Step 5: (R)-Pantoate + beta-Alanine => Pantothenate. ATP + (R)-Pantoate + beta-Alanine <=> AMP + Diphosphate + Pantothenate (R02473, EC 6.3.2.1). Catalysed by pantoate--beta-alanine ligase: panC (CCUN_1135).

[Pyridoxal phosphate biosynthesis, erythrose-4P => pyridoxal-P (module M00124, partly present)]
Step 1: D-Erythrose 4-phosphate <=> 4-Phospho-D-erythronate. Reaction R01825. No gene is listed for this step.
Step 2: 4-Phospho-D-erythronate <=> 2-Oxo-3-hydroxy-4-phosphobutanoate. Reaction R04210. No gene is listed for this step.
Step 3: 2-Oxo-3-hydroxy-4-phosphobutanoate <=> O-Phospho-4-hydroxy-L-threonine. O-Phospho-4-hydroxy-L-threonine + 2-Oxoglutarate <=> 2-Oxo-3-hydroxy-4-phosphobutanoate + L-Glutamate (R05085, EC 2.6.1.52). Catalysed by phosphoserine aminotransferase: serC (CCUN_1692).
Step 4: O-Phospho-4-hydroxy-L-threonine => 2-Amino-3-oxo-4-phosphonooxybutyrate. O-Phospho-4-hydroxy-L-threonine + NAD+ <=> 2-Amino-3-oxo-4-phosphonooxybutyrate + NADH + H+ (R05681, EC 1.1.1.262). Catalysed by 4-hydroxythreonine-4-phosphate dehydrogenase: pdxA (CCUN_0407).
Step 5: 2-Amino-3-oxo-4-phosphonooxybutyrate => 3-Amino-2-oxopropyl phosphate. 2-Amino-3-oxo-4-phosphonooxybutyrate <=> 3-Amino-2-oxopropyl phosphate + CO2 (R07406, EC 1.1.1.262). Catalysed by 4-hydroxythreonine-4-phosphate dehydrogenase: pdxA.
Step 6: 3-Amino-2-oxopropyl phosphate => Pyridoxine phosphate. 3-Amino-2-oxopropyl phosphate + 1-Deoxy-D-xylulose 5-phosphate <=> Pyridoxine phosphate + Orthophosphate + 2 H2O (R05838, EC 2.6.99.2). Catalysed by pyridoxine 5-phosphate synthase: pdxJ (CCUN_0408).
Step 7: Pyridoxine phosphate => Pyridoxal phosphate. Reaction R00278. No gene is listed for this step.

[C1-unit interconversion, prokaryotes (module M00140, partly present)]
Step 1: Tetrahydrofolate => 5,10-Methylenetetrahydrofolate. 5,10-Methylenetetrahydrofolate + Glycine + H2O <=> Tetrahydrofolate + L-Serine (R00945, EC 2.1.2.1). Catalysed by glycine hydroxymethyltransferase: glyA (CCUN_0158).
Step 2: 5,10-Methylenetetrahydrofolate <=> 5,10-Methenyltetrahydrofolate. 5,10-Methylenetetrahydrofolate + NADP+ <=> 5,10-Methenyltetrahydrofolate + NADPH (R01220, EC 1.5.1.5). Catalysed by methylenetetrahydrofolate dehydrogenase (NADP+) / methenyltetrahydrofolate cyclohydrolase: folD (CCUN_0991).
Step 3: 5,10-Methenyltetrahydrofolate <=> 10-Formyltetrahydrofolate. 5,10-Methenyltetrahydrofolate + H2O <=> 10-Formyltetrahydrofolate + H+ (R01655, EC 3.5.4.9). Catalysed by methylenetetrahydrofolate dehydrogenase (NADP+) / methenyltetrahydrofolate cyclohydrolase: folD.
Step 4: 10-Formyltetrahydrofolate => Tetrahydrofolate. Reaction R00943. No gene is listed for this step.

[Further reactions]
  Demethylmenaquinol => Menaquinol. Demethylmenaquinol + S-Adenosyl-L-methionine <=> Menaquinol + S-Adenosyl-L-homocysteine (R09736, EC 2.1.1.163). Catalysed by demethylmenaquinone methyltransferase / 2-methoxy-6-polyprenyl-1,4-benzoquinol methylase: ubiE (CCUN_1793).
  4-Hydroxybenzoate + all-trans-Polyprenyl diphosphate => 4-Hydroxy-3-polyprenylbenzoate. all-trans-Polyprenyl diphosphate + 4-Hydroxybenzoate <=> 4-Hydroxy-3-polyprenylbenzoate + Diphosphate (R05000, EC 2.5.1.39). Catalysed by 4-hydroxybenzoate polyprenyltransferase: ubiA (CCUN_0216).
  4-Hydroxy-3-polyprenylbenzoate => 2-Polyprenylphenol. 2-Polyprenylphenol + CO2 <=> 4-Hydroxy-3-polyprenylbenzoate (R04985, EC 4.1.1.98). Catalysed by 4-hydroxy-3-polyprenylbenzoate decarboxylase: menA (CCUN_0378); flavin prenyltransferase: ubiX (CCUN_0900).
  2-Methoxy-6-all-trans-polyprenyl-1,4-benzoquinol => 5-Methoxy-2-methyl-3-(all-trans-polyprenyl)benzene-1,4-diol. S-Adenosyl-L-methionine + 2-Methoxy-6-all-trans-polyprenyl-1,4-benzoquinol <=> S-Adenosyl-L-homocysteine + 5-Methoxy-2-methyl-3-(all-trans-polyprenyl)benzene-1,4-diol (R09737, EC 2.1.1.201). Catalysed by demethylmenaquinone methyltransferase / 2-methoxy-6-polyprenyl-1,4-benzoquinol methylase: ubiE.
  Coproporphyrin III => Fe-coproporphyrin III. Fe-coproporphyrin III + 2 H+ <=> Coproporphyrin III + Fe2+ (R11329, EC 4.99.1.9). Catalysed by protoporphyrin/coproporphyrin ferrochelatase: hemH.
  Nicotinate D-ribonucleotide => Deamino-NAD+. ATP + Nicotinate D-ribonucleotide <=> Diphosphate + Deamino-NAD+ (R03005, EC 2.7.7.18). Catalysed by nicotinate-nucleotide adenylyltransferase: nadD (CCUN_0548).
  Deamino-NAD+ => NAD+. ATP + Deamino-NAD+ + Ammonia <=> AMP + Diphosphate + NAD+ (R00189, EC 6.3.1.5). Catalysed by NAD+ synthase: nadE (CCUN_0809).
  6-(Hydroxymethyl)-7,8-dihydropterin => Dihydropteroate. 6-(Hydroxymethyl)-7,8-dihydropterin + 4-Aminobenzoate <=> Dihydropteroate + H2O (R03066, EC 2.5.1.15). Catalysed by dihydropteroate synthase: folP (CCUN_0881).
  6-Hydroxymethyl-7,8-dihydropterin diphosphate => Dihydropteroate. 6-Hydroxymethyl-7,8-dihydropterin diphosphate + 4-Aminobenzoate <=> Diphosphate + Dihydropteroate (R03067, EC 2.5.1.15). Catalysed by dihydropteroate synthase: folP.
  Dihydropteroate => Dihydrofolate. ATP + Dihydropteroate + L-Glutamate <=> ADP + Orthophosphate + Dihydrofolate (R02237, EC 6.3.2.12, 6.3.2.17). Catalysed by dihydrofolate synthase / folylpolyglutamate synthase: folC (CCUN_1751).
  D-Glucose 1-phosphate => UDP-glucose. UTP + D-Glucose 1-phosphate <=> Diphosphate + UDP-glucose (R00289, EC 2.7.7.9). Catalysed by UTP--glucose-1-phosphate uridylyltransferase: galU (CCUN_0054).
  6-Amino-6-deoxyfutalosine => Futalosine. 6-Amino-6-deoxyfutalosine + H2O <=> Futalosine + Ammonia (R10695, EC 3.5.4.40). Catalysed by aminodeoxyfutalosine deaminase: CCUN_1656.
  8-Amino-7-(carboxyamino)nonanoate => Dethiobiotin. 8-Amino-7-(carboxyamino)nonanoate + ATP <=> Dethiobiotin + ADP + Orthophosphate (R12934, EC 6.3.3.3). Catalysed by dethiobiotin synthetase: bioD.
  Chorismate => 4-Amino-4-deoxychorismate. Chorismate + L-Glutamine <=> 4-Amino-4-deoxychorismate + L-Glutamate (R01716, EC 2.6.1.85). Catalysed by para-aminobenzoate synthetase component II: pabA (CCUN_0979); para-aminobenzoate synthetase / 4-amino-4-deoxychorismate lyase: pabBC (CCUN_0978).
  4-Amino-4-deoxychorismate => 4-Aminobenzoate. 4-Amino-4-deoxychorismate <=> 4-Aminobenzoate + Pyruvate (R05553, EC 4.1.3.38). Catalysed by para-aminobenzoate synthetase / 4-amino-4-deoxychorismate lyase: pabBC.
  GTP => 7,8-Dihydroneopterin 3'-triphosphate. GTP + H2O <=> 7,8-Dihydroneopterin 3'-triphosphate + Formate (R00424, EC 3.5.4.16). Catalysed by GTP cyclohydrolase IA: folE (CCUN_0087); GTP cyclohydrolase I: CCUN_0860.
  7,8-Dihydroneopterin 3'-triphosphate => 6-Pyruvoyltetrahydropterin. 7,8-Dihydroneopterin 3'-triphosphate <=> 6-Pyruvoyltetrahydropterin + Triphosphate (R04286, EC 4.2.3.12). Catalysed by 6-pyruvoyltetrahydropterin/6-carboxytetrahydropterin synthase: queD (CCUN_0221).
  4-Methyl-5-(2-phosphooxyethyl)thiazole + 4-Amino-5-hydroxymethyl-2-methylpyrimidine diphosphate => Thiamin monophosphate. 4-Amino-5-hydroxymethyl-2-methylpyrimidine diphosphate + 4-Methyl-5-(2-phosphooxyethyl)thiazole <=> Diphosphate + Thiamin monophosphate (R03223, EC 2.5.1.3). Catalysed by thiamine-phosphate pyrophosphorylase: thiE, CCUN_1183.
  NAD+ => NADP+. ATP + NAD+ <=> ADP + NADP+ (R00104, EC 2.7.1.23). Catalysed by NAD+ kinase: ppnK (CCUN_0700).
  Tetrahydrofolate <=> THF-L-glutamate. ATP + Tetrahydrofolate + L-Glutamate <=> ADP + Orthophosphate + THF-L-glutamate (R00942, EC 6.3.2.17). Catalysed by dihydrofolate synthase / folylpolyglutamate synthase: folC.
  Thiamine => 5-(2-Hydroxyethyl)-4-methylthiazole + 4-Amino-5-hydroxymethyl-2-methylpyrimidine. Thiamine + H2O <=> 4-Amino-5-hydroxymethyl-2-methylpyrimidine + 5-(2-Hydroxyethyl)-4-methylthiazole + H+ (R02133, EC 3.5.99.2). Catalysed by thiaminase (transcriptional activator TenA): CCUN_1350.
  4-Amino-5-hydroxymethyl-2-methylpyrimidine => 4-Amino-2-methyl-5-(phosphooxymethyl)pyrimidine. ATP + 4-Amino-5-hydroxymethyl-2-methylpyrimidine <=> ADP + 4-Amino-2-methyl-5-(phosphooxymethyl)pyrimidine (R03471, EC 2.7.1.49). Catalysed by hydroxymethylpyrimidine/phosphomethylpyrimidine kinase: thiD.
  L-Methionine => S-Adenosyl-L-methionine. Orthophosphate + Diphosphate + S-Adenosyl-L-methionine <=> ATP + L-Methionine + H2O (R00177, EC 2.5.1.6). Catalysed by S-adenosylmethionine synthetase: metK (CCUN_1044).
  Nicotinate => Nicotinate D-ribonucleotide. Nicotinate D-ribonucleotide + Diphosphate + ADP + Orthophosphate <=> Nicotinate + 5-Phospho-alpha-D-ribose 1-diphosphate + ATP + H2O + H+ (R01724, EC 6.3.4.21). Catalysed by nicotinate phosphoribosyltransferase: pncBI (CCUN_0592).
  L-Cysteine => [Enzyme]-S-sulfanylcysteine. [Enzyme]-cysteine + L-Cysteine <=> [Enzyme]-S-sulfanylcysteine + L-Alanine (R07460, EC 2.8.1.7). Catalysed by cysteine desulfurase: iscS (CCUN_1710).
  THF-polyglutamate <=> THF-polyglutamate. ATP + THF-polyglutamate(n) + L-Glutamate <=> ADP + Orthophosphate + THF-polyglutamate(n+1) (R04241, EC 6.3.2.17). Catalysed by dihydrofolate synthase / folylpolyglutamate synthase: folC.

[Other genes on the map]
  folK (CCUN_1654): 6-hydroxymethyl-7,8-dihydropterin pyrophosphokinase [K00950; EC 2.7.6.3]

[Modules complete in this genome]
  Adenine ribonucleotide biosynthesis, IMP => ADP,ATP (M00049)
  Pyrimidine ribonucleotide biosynthesis, UMP => UDP/UTP,CDP/CTP (M00052)
  Coenzyme A biosynthesis, pantothenate => CoA (M00120)
  Heme biosynthesis, plants and bacteria, glutamate => heme (M00121)
  Biotin biosynthesis, pimeloyl-ACP/CoA => biotin (M00123)
  Pimeloyl-ACP biosynthesis, BioC-BioH pathway, malonyl-ACP => pimeloyl-ACP (M00572)
  Molybdenum cofactor biosynthesis, GTP => molybdenum cofactor (M00880)
  Menaquinone biosynthesis, modified futalosine pathway (M00931)
